P. fluorescens SBW25 genome-scale model (Fxe/biomodels): Methionine Metabolism
Organism: an organism or community that the file does not name
18 reactions.

- cystathionine + H2O → 2-oxobutanoate + ammonia + L-cysteine in the cytoplasm. Cystathionine gamma-lyase (EC 4.4.1.1), no gene assigned.
- cystathionine + H2O → ammonia + L-homocysteine + pyruvate in the cytoplasm. cystathionine beta-lyase (EC 4.4.1.8), no gene assigned.
- 5-methyltetrahydropteroyltri-L-glutamate + L-homocysteine ⇌ L-methionine + tetrahydropteroyltri-L-glutamate in the cytoplasm. 5-methyltetrahydropteroyltriglutamate--homocyst eine methyltransferase (EC 2.1.1.14), no gene assigned.
- ATP + H2O + L-methionine → diphosphate + phosphate + S-adenosyl-L-methionine in the cytoplasm. S-adenosylmethionine synthetase (EC 2.5.1.6), no gene assigned.
- L-homocysteine + S-adenosyl-L-methionine ⇌ L-methionine + S-adenosyl-L-homocysteine in the cytoplasm. putative homocysteine S-methyltransferase (EC 2.1.1.10), no gene assigned.
- 5-methyl-THF + L-homocysteine ⇌ L-methionine + tetrahydrofolate in the cytoplasm. 5-Methyltetrahydrofolate--homocysteine methyltransferase (EC 2.1.1.13), no gene assigned.
- H2O + L-methionine → 2-oxobutanoate + ammonia + methanethiol in the cytoplasm. methionine gamma-lyase (EC 4.4.1.11), no gene assigned.
- methanethiol + O-acetyl-L-homoserine → acetate + L-methionine in the cytoplasm. MetZ; O-succinylhomoserine sulfhydrylase (EC 2.5.1.49), no gene assigned.
- L-homocysteine + S-methyl-L-methionine ⇌ 2 L-methionine in the cytoplasm. putative homocysteine S-methyltransferase (EC 2.1.1.10), no gene assigned.
- ATP + L-methionine + tRNAmet → AMP + diphosphate + L-methionyl-tRNAmet in the cytoplasm. methionyl-tRNA synthetase (EC 6.1.1.10), no gene assigned.
- H2O + S-adenosyl-L-homocysteine ⇌ adenosine + L-homocysteine in the cytoplasm. adenosylhomocysteinase (EC 3.3.1.1), no gene assigned.
- acetyl-CoA + homoserine ⇌ coenzyme A + O-acetyl-L-homoserine in the cytoplasm. putative homoserine O-acetyltransferase (EC 2.3.1.31), no gene assigned.
- hydrogen sulfide + O-acetyl-L-homoserine → acetate + L-homocysteine in the cytoplasm. MetZ; O-succinylhomoserine sulfhydrylase (EC 2.5.1.49), no gene assigned.
- homoserine + succinyl-CoA → coenzyme A + O-succinyl-L-homoserine in the cytoplasm. putative homoserine O-acetyltransferase (EC 2.3.1.46), no gene assigned.
- H2O + O-succinyl-L-homoserine → 2-oxobutanoate + ammonia + succinate in the cytoplasm. putative cystathionine gamma-synthase (EC 2.5.1.48), no gene assigned.
- cystathionine + succinate → L-cysteine + O-succinyl-L-homoserine in the cytoplasm. putative cystathionine gamma-synthase (EC 2.5.1.48), no gene assigned.
- hydrogen sulfide + O-succinyl-L-homoserine → L-homocysteine + succinate in the cytoplasm. MetZ; O-succinylhomoserine sulfhydrylase (EC 2.5.1.49), no gene assigned.
- H2O + L-methionyl-tRNAfmet + N10-formyl-THF → N-formyl-L-methionyl-tRNAfmet + tetrahydrofolate in the cytoplasm. methionyl-tRNA formyltransferase (EC 2.1.2.9), no gene assigned.